One subsystem of ModelinRefCondition_mgdg183_9_12_15_c (bgoli/cbmpy-dev), a genome-scale metabolic model of an organism or community that the file does not name: 14 reactions.
The model file names no subsystems; reactions are grouped by the subsystem or pathway that their identifiers have in BiGG, VMH, KEGG or MetaCyc, so a group may be only a fragment of its pathway.

reaction | equation | compartment | EC | gene rule | PMID
3-isopropylmalate dehydrogenase reversible | Nicotinamide adenine dinucleotide + 3-Carboxy-2-hydroxy-4-methylpentanoate → H+ + Nicotinamide adenine dinucleotide - reduced + 3-Carboxy-4-methyl-2-oxopentanoate | cytosol | 1.1.1.85 | - | -
2-Oxo-4-methyl-3-carboxypentanoate decarboxylation | H+ + 3-Carboxy-4-methyl-2-oxopentanoate → CO2 + 4-Methyl-2-oxopentanoate | cytosol | 1.1.1.85 | - | -
leucine transaminase (irreversible) | L-Glutamate + 4-Methyl-2-oxopentanoate → 2-Oxoglutarate + L-Leucine | cytosol | 2.6.1.42, 2.6.1.6, 2.6.1.67 | - | -
valine transaminase | 2-Oxoglutarate + L-Valine ⇌ L-Glutamate + 3-Methyl-2-oxobutanoate | cytosol | 2.6.1.42, 2.6.1.6 | - | -
2-isopropylmalate synthase | H2O + Acetyl-CoA + 3-Methyl-2-oxobutanoate → H+ + Coenzyme A + 3-Carboxy-3-hydroxy-4-methylpentanoate | cytosol | 2.3.3.13 | - | -
2-isopropylmalate hydratase | H2O + 2-Isopropylmaleate ⇌ 3-Carboxy-3-hydroxy-4-methylpentanoate | cytosol | 4.2.1.33 | - | -
leucine transaminase | 2-Oxoglutarate + L-Leucine ⇌ L-Glutamate + 4-Methyl-2-oxopentanoate | cytosol | 2.6.1.42, 2.6.1.6, 2.6.1.67 | - | -
isoleucine transaminase | 2-Oxoglutarate + L-Isoleucine ⇌ L-Glutamate + (S)-3-Methyl-2-oxopentanoate | cytosol | 2.6.1.42 | - | -
Dihydroxy-acid dehydratase (2,3-dihydroxy-3-methylpentanoate) | (R)-2,3-Dihydroxy-3-methylpentanoate → H2O + (S)-3-Methyl-2-oxopentanoate | cytosol | 4.2.1.9 | - | -
acetolactate synthase | H+ + 2 Pyruvate → CO2 + (S)-2-Acetolactate | cytosol | 2.2.1.6 | - | -
L-threonine deaminase | L-Threonine → Ammonium + 2-Oxobutanoate | cytosol | 4.3.1.19 | - | -
2-aceto-2-hydroxybutanoate synthase | H+ + Pyruvate + 2-Oxobutanoate → CO2 + (S)-2-Aceto-2-hydroxybutanoate | cytosol | 2.2.1.6 | - | -
3-isopropylmalate dehydratase | 3-Carboxy-2-hydroxy-4-methylpentanoate ⇌ H2O + 2-Isopropylmaleate | cytosol | 4.2.1.33 | - | -
dihydroxy-acid dehydratase (2,3-dihydroxy-3-methylbutanoate) | (R)-2,3-Dihydroxy-3-methylbutanoate → H2O + 3-Methyl-2-oxobutanoate | cytosol | 4.2.1.9 | - | -

Subsystem: Valine, leucine, and isoleucine metabolism